SRR9275472.asm1 (Gibbons-Lab/2021_microbiome_course_data): Glyoxylate Metabolism
Organism: an organism or community that the file does not name
4 reactions and 3 genes.
The model file names no subsystems; reactions are grouped by the subsystem or pathway that their identifiers have in BiGG, VMH, KEGG or MetaCyc, so a group may be only a fragment of its pathway.

reaction | equation | compartment | EC | gene rule | PMID
DHGLYH: Dehydroglycine Hydratase | Dehydroglycine + H2O + H+ -> Glyoxylate + Ammonium | cytosol | - | none (spontaneous) | -
GLYCLTDx: Glycolate dehydrogenase (NAD) | Glyoxylate + H+ + NADH -> Glycolate + NAD+ | cytosol | 1.1.1.26, 1.1.1.29, 1.1.1.79 | k141_62_99 or k141_75_59 | -
GLYCLTDy: Glycolate dehydrogenase (NADP) | Glyoxylate + H+ + NADPH -> Glycolate + NADP+ | cytosol | 1.1.1.79 | k141_62_99 | -
GLYCK: Glycerate kinase | ATP + (R)-Glycerate -> 3-Phospho-D-glycerate + ADP + H+ | cytosol | 2.7.1.31 | k141_61_46 | -